One subsystem of AGORA2 Enterococcus faecalis B2391, a genome-scale metabolic model of Enterococcus faecalis B2391, version 2.01: 6 reactions and 7 genes.

1. Alanine glyoxylate aminotransferase (irreversible), EC 2.6.1.44
   L-alanine + glyoxylate -> Glycine + Pyruvate  (cytosol)
   Genes: S9U_RS19435 and S9U_RS19435
   MetaNetX MNXR574

2. Alanine Racemase, EC 5.1.1.1
   L-alanine <-> D-alanine  (cytosol)
   Genes: 1157356.3.818.peg
   Rhea 20252; KEGG R00401; MetaNetX MNXR95693

3. D-alanine--D-alanine ligase (EC 6.3.2.4)
   2 D-alanine + ATP -> ADP + D-Alanyl-D-alanine + H+ + phosphate  (cytosol)
   MetaNetX MNXR614

4. Argininosuccinate Lyase, EC 4.3.2.1
   N(omega)-(L-Arginino)succinate <-> L-arginine + Fumarate  (cytosol)
   Genes: 1157356.3.2205_25.peg
   Rhea 24023; KEGG R01086; MetaNetX MNXR95948

5. L-Asparagine Amidohydrolase / Cyanoamino Acid Metabolism / Nitrogen Metabolism Ec:3.5.1.1 Ec:3.5.1.38
   L-asparagine + H2O -> L-aspartate + Ammonium  (cytosol)
   Genes: 1157356.3.1122_15.peg
   MetaNetX MNXR81754

6. Aspartate Transaminase, EC 2.6.1.1
   2-Oxoglutarate + L-aspartate <-> L-glutamate + Oxaloacetate  (cytosol)
   Genes: 1157356.3.158.peg or 1157356.3.2215.peg or 1157356.3.859.peg
   Rhea 21827; KEGG R00355; MetaNetX MNXR96079

Subsystem: Alanine and aspartate metabolism